One subsystem of 1174_or_mb1_mdr_rdr_dp_mb2_lib_bz_fix (JorgeAEP/JorgeEspejel_MasterThesis), a genome-scale metabolic model of an organism or community that the file does not name: 6 reactions and 5 genes.
The model file names no subsystems; reactions are grouped by the subsystem or pathway that their identifiers have in BiGG, VMH, KEGG or MetaCyc, so a group may be only a fragment of its pathway.

1. A6PAG
   ATP + D-Galactose => ADP + H+ + D-Galactose 6-phosphate  (cytosol)

2. ABFPT2
   ATP + Beta-D-fructose => ADP + D-Fructose 6-phosphate + H+  (cytosol)

3. DGAK
   Alpha D-glucose => D-Fructose  (cytosol)
   Genes: CMLODL_03064

4. D Fructose 1 phosphate D glyceraldehyde 3 phosphate lyase, EC 4.1.2.13
   D-Fructose 1-phosphate <=> Dihydroxyacetone phosphate + D-Glyceraldehyde  (cytosol)
   Genes: CMLODL_04789

5. Mannose 1 phosphate guanylyltransferase, EC 2.7.7.13
   GTP + H+ + D-Mannose 1-phosphate => GDP-D-mannose + Diphosphate  (cytosol)
   Genes: CMLODL_03850 or CMLODL_05243

6. D sorbitol dehydrogenase  D fructose producing, EC 1.1.1.14, 1.1.1.15
   NAD+ + D-Sorbitol => D-Fructose + H+ + NADH  (cytosol)
   Genes: CMLODL_04214

Genes: CMLODL_03064, CMLODL_04789, CMLODL_03850, CMLODL_05243, CMLODL_04214

Subsystem: Fructose and mannose metabolism